Pathway: Vancomycin resistance - Microbacterium sp. BH-3-3-3
KEGG pathway mih01502
Organism: Microbacterium sp. BH-3-3-3 (Prokaryotes > Bacteria > Actinomycetota > Microbacterium)
The steps and any description are KEGG's general ones. This genome's genes are matched to them by orthology.
Class: Human Diseases > Drug resistance: antimicrobial

Interactions and regulation (reference wiring, genes placed by orthology)
- Vancomycin is linked to BJP65_02470 [vanSAc] (relation type not given).
- BJP65_02470 [vanSAc] activates BJP65_02465 [vanRAc] by phosphorylation.
- BJP65_02465 [vanRAc] induces expression of BJP65_07350 [vanY]/BJP65_02455 [vanY].

Genes
- BJP65_02470: hypothetical protein [K18351; EC 2.7.13.3]
- BJP65_02465: DNA-binding response regulator [K18352]
- BJP65_16080: D-alanine--D-alanine ligase A [K01921; EC 6.3.2.4]
- BJP65_01160: alanine racemase [K01775; EC 5.1.1.1]
- BJP65_01165: alanine racemase [K01775; EC 5.1.1.1]
- BJP65_05830: alanine racemase [K01775; EC 5.1.1.1]
- BJP65_02730: UDP-N-acetylmuramoylalanyl-D-glutamate--2,6-diaminopimelate ligase [K01929; EC 6.3.2.10]
- BJP65_02725: phospho-N-acetylmuramoyl-pentapeptide-transferase [K01000; EC 2.7.8.13]
- BJP65_02710: UDP-N-acetylglucosamine--N-acetylmuramyl-(pentapeptide) pyrophosphoryl-undecaprenol N-acetylglucosamine transferase [K02563; EC 2.4.1.227]
- BJP65_07350: hypothetical protein [K07260; EC 3.4.17.14]
- BJP65_02455: hypothetical protein [K07260; EC 3.4.17.14]
